L-leucine biosynthesis in an organism or community that the file does not name
Subsystem of C_comes_ATCC27758 (cumbof/muODE), a genome-scale metabolic model of an organism or community that the file does not name. It holds 11 reactions and 5 genes.

1. (2R,3S)-3-methylmalate:NAD+ oxidoreductase (rxn00735_c0), EC 1.1.1.85
   NAD + D-erythro-3-Methylmalate → CO2 + NADH + 2-Oxobutyrate  (cytosol)
   Genes: NZ_DS499538_1_7

2. L-Leucine:2-oxoglutarate aminotransferase (rxn00806_c0), EC 2.6.1.42
   2-Oxoglutarate + L-Leucine ⇌ L-Glutamate + 4MOP  (cytosol)
   Genes: NZ_DS499545_1_27

3. L-Valine:2-oxoglutarate aminotransferase (rxn00903_c0), EC 2.6.1.42
   2-Oxoglutarate + L-Valine ⇌ L-Glutamate + 3-Methyl-2-oxobutanoate  (cytosol)
   Genes: NZ_DS499545_1_27

4. L-Isoleucine:2-oxoglutarate aminotransferase (rxn01575_c0), EC 2.6.1.42
   2-Oxoglutarate + L-Isoleucine ⇌ L-Glutamate + 3MOP  (cytosol)
   Genes: NZ_DS499545_1_27

5. acetyl-CoA:3-methyl-2-oxobutanoate C-acetyltransferase (thioester-hydrolysing, carboxymethyl-forming) (rxn00902_c0), EC 2.3.3.13
   H2O + Acetyl-CoA + 3-Methyl-2-oxobutanoate → H+ + CoA + 2-Isopropylmalate  (cytosol)
   Genes: NZ_DS499547_1_28

6. 2-Isopropylmalate hydro-lyase (rxn02789_c0), EC 4.2.1.33
   2-Isopropylmalate ⇌ H2O + 2-Isopropylmaleate  (cytosol)
   Genes: NZ_DS499538_1_11 and NZ_DS499538_1_9

7. 3-Isopropylmalate hydro-lyase (rxn02811_c0), EC 4.2.1.33
   3-Isopropylmalate ⇌ H2O + 2-Isopropylmaleate  (cytosol)
   Genes: NZ_DS499538_1_11 and NZ_DS499538_1_9

8. 3-isopropylmalate dehydratase (rxn12193_c0), EC 4.2.1.33
   2-Isopropylmalate ⇌ 3-Isopropylmalate  (cytosol)
   Genes: NZ_DS499538_1_11 and NZ_DS499538_1_9

9. 3-Isopropylmalate:NAD+ oxidoreductase (rxn03062_c0), EC 1.1.1.85
   NAD + 3-Isopropylmalate ⇌ H+ + NADH + 2-isopropyl-3-oxosuccinate  (cytosol)
   Genes: NZ_DS499538_1_7

10. 2-Oxo-4-methyl-3-carboxypentanoate decarboxylation (rxn01208_c0), EC 1.1.1.85
   H+ + 2-isopropyl-3-oxosuccinate → CO2 + 4MOP  (cytosol)

11. 3-isopropylmalate dehydrogenase (rxn11245_c0), EC 1.1.1.85
   NAD + 3-Isopropylmalate → CO2 + NADH + 4MOP  (cytosol)
   Genes: NZ_DS499538_1_7

Genes: NZ_DS499538_1_7, NZ_DS499545_1_27, NZ_DS499547_1_28, NZ_DS499538_1_11, NZ_DS499538_1_9